One subsystem of ftINIT_iMiceBrain (BaloniLab/iMiceBrain), a genome-scale metabolic model of Mus musculus: 28 reactions and 23 genes.

1. Arabinose reductase, EC 1.1.1.2, 1.1.1.21
   H+ + NADPH + L-Arabinose → NADP+ + L-Arabinitol  (cytoplasm)
   Genes: Akr1a1 or Akr7a5 or Akr1b1

2. L-arabinitol 4-dehydrogenase, EC 1.1.1.12
   NAD+ + L-Arabinitol ⇌ H+ + NADH + L-Xylulose  (cytoplasm)

3. Xylulose reductase, EC 1.1.1.10
   H+ + NADPH + L-Xylulose ⇌ NADP+ + Xylitol  (cytoplasm)
   Genes: Dcxr

4. Xylose reductase, EC 1.1.1.21, 1.1.1.307
   H+ + NADPH + Aldehydo-D-Xylose ⇌ NADP+ + Xylitol  (cytoplasm)
   Genes: Akr1b1 or Akr1b8

5. Glucose-6-phosphate dehydrogenase, endoplasmic reticulum, EC 1.1.1.363, 1.1.1.388
   NAD+ + D-Glucose 6-Phosphate ⇌ H+ + NADH + 6-Phospho-D-Glucono-1,5-Lactone  (endoplasmic_reticulum)
   Genes: H6pd

6. Glucose 6 phosphate dehydrogenase  endoplasmic reticulum, EC 1.1.1.363, 1.1.1.49
   NADP+ + D-Glucose 6-Phosphate ⇌ H+ + NADPH + 6-Phospho-D-Glucono-1,5-Lactone  (endoplasmic_reticulum)
   Genes: H6pd or G6pdx

7. 6-phosphogluconolactonase, endoplasmic reticulum, EC 3.1.1.31
   H2O + 6-Phospho-D-Glucono-1,5-Lactone → H+ + 6-Phospho-D-Gluconate  (endoplasmic_reticulum)
   Genes: H6pd

8. Phosphogluconate dehydrogenase, endoplasmic reticulum, EC 1.1.1.351, 1.1.1.44
   NADP+ + 6-Phospho-D-Gluconate → NADPH + CO2 + D-Ribulose 5-Phosphate  (endoplasmic_reticulum)
   Genes: Pgd

9. D-Ribose-5-phosphate ketol-isomerase Pentose phosphate pathway EC:5.3.1.6
   Alpha-D-Ribose 5-Phosphate ⇌ D-Ribulose 5-Phosphate  (endoplasmic_reticulum)
   Genes: Rpia

10. Gulonate dehydrogenase, endoplasmic reticulum, EC 1.1.1.19, 1.1.1.2
   H+ + NADPH + D-Glucuronate ⇌ NADP+ + L-Gulonate  (endoplasmic_reticulum)

11. D-ribulokinase (D-ribulose), EC 2.7.1.16, 2.7.1.47
   ATP + D-Ribulose → ADP + H+ + D-Ribulose 5-Phosphate  (cytoplasm)
   Genes: Rbks

12. Ribulose 5-Phosphate 3-Epimerase
   2 D-Ribulose 5-Phosphate ⇌ 2 D-Xylulose 5-Phosphate  (cytoplasm)
   Genes: Rpe

13. Ribulose 5-phosphate 3-epimerase, EC 5.1.3.1
   D-Ribulose 5-Phosphate ⇌ D-Xylulose 5-Phosphate  (cytoplasm)
   Genes: Rpe

14. Transketolase, EC 2.2.1.1
   D-Xylulose 5-Phosphate + Alpha-D-Ribose 5-Phosphate ⇌ Glyceraldehyde 3-Phosphate + Sedoheptulose 7-Phosphate  (cytoplasm)
   Genes: Tkt or Tktl2 or Tktl1

15. Transaldolase, EC 2.2.1.2
   Glyceraldehyde 3-Phosphate + Sedoheptulose 7-Phosphate ⇌ D-Fructose 6-Phosphate + D-Erythrose 4-Phosphate  (cytoplasm)
   Genes: Taldo1

16. Transketolase, EC 2.2.1.1
   D-Xylulose 5-Phosphate + D-Erythrose 4-Phosphate ⇌ Glyceraldehyde 3-Phosphate + D-Fructose 6-Phosphate  (cytoplasm)
   Genes: Tkt or Tktl2 or Tktl1

17. Ribose-5-phosphate isomerase, EC 5.3.1.6
   Alpha-D-Ribose 5-Phosphate ⇌ D-Ribulose 5-Phosphate  (cytoplasm)
   Genes: Rpia

18. Xylulokinase, EC 2.7.1.17
   ATP + D-Xylulose → ADP + H+ + D-Xylulose 5-Phosphate  (cytoplasm)
   Genes: Xylb

19. Glucose 6-phosphate dehydrogenase, EC 1.1.1.363, 1.1.1.49
   NADP+ + D-Glucose 6-Phosphate ⇌ H+ + NADPH + 6-Phospho-D-Glucono-1,5-Lactone  (cytoplasm)
   Genes: G6pdx

20. 6-Phosphogluconolactonase
   3 H2O + 3 6-Phospho-D-Glucono-1,5-Lactone → 3 H+ + 3 6-Phospho-D-Gluconate  (cytoplasm)
   Genes: Pgls

21. Phosphogluconate Dehydrogenase
   3 NADP+ + 3 6-Phospho-D-Gluconate → 3 NADPH + 3 CO2 + 3 D-Ribulose 5-Phosphate  (cytoplasm)
   Genes: Pgd

22. Phosphogluconate dehydrogenase, EC 1.1.1.351, 1.1.1.44
   NADP+ + 6-Phospho-D-Gluconate → NADPH + CO2 + D-Ribulose 5-Phosphate  (cytoplasm)
   Genes: Pgd

23. 6-phosphogluconolactonase, EC 3.1.1.31
   H2O + 6-Phospho-D-Glucono-1,5-Lactone → H+ + 6-Phospho-D-Gluconate  (cytoplasm)
   Genes: Pgls

24. Phosphopentomutase, EC 5.4.2.2, 5.4.2.7
   Alpha-D-Ribose 1-Phosphate ⇌ Alpha-D-Ribose 5-Phosphate  (cytoplasm)
   Genes: Pgm1 or Pgm2

25. Phosphoribosylpyrophosphate synthetase, EC 2.7.6.1
   ATP + Alpha-D-Ribose 5-Phosphate → H+ + AMP + 5-Phospho-Alpha-D-Ribose 1-Diphosphate  (cytoplasm)
   Genes: Prps1l1 or Prps1 or Prps2

26. Ribokinase, EC 2.7.1.15
   ATP + D-Ribose → ADP + H+ + Alpha-D-Ribose 5-Phosphate  (cytoplasm)
   Genes: Rbks

27. Deoxyribokinase, EC 2.7.1.15
   ATP + 2-Deoxy-D-Ribose → ADP + H+ + 2-Deoxy-D-Ribose 5-Phosphate  (cytoplasm)
   Genes: Rbks

28. Deoxyribose-phosphate aldolase, EC 4.1.2.4
   2-Deoxy-D-Ribose 5-Phosphate → Acetaldehyde + Glyceraldehyde 3-Phosphate  (cytoplasm)
   Genes: Dera

Genes: Akr1a1, Akr7a5, Akr1b1, Dera, H6pd, G6pdx, Pgd, Rbks, Xylb, Dcxr, Rpia, Pgls, Rpe, Pgm1, Pgm2, Prps1l1, Prps1, Prps2, Taldo1, Tkt, Tktl2, Tktl1, Akr1b8

Subsystem: Pentose phosphate pathway